Beta oxidation of unsaturated fatty acids (n-9) (peroxisomal) in Homo sapiens
Subsystem of ecModel (SysBioChalmers/EnzymeConstrained_humanModels), a genome-scale metabolic model of Homo sapiens. It holds 55 reactions and 9 genes.

reaction | equation | compartment | EC | gene rule | PMID
arm_HMR_3326: (arm) | hexacosenoyl-CoA + O2 => pmet_HMR_3326 | peroxisome | - | ACOX3 or ACOX1 | -
HMR_3326No1: (No1) | 12.8601 prot_O15254 [extracellular] + pmet_HMR_3326 [peroxisome] => H2O2 [peroxisome] + trans,cis-2,17-hexacosadienoyl-CoA [peroxisome] | several | - | ACOX3 | -
HMR_3327No1: (No1) | H2O [peroxisome] + trans,cis-2,17-hexacosadienoyl-CoA [peroxisome] + 1.5288e-07 prot_P40939 [extracellular] + 1.5288e-07 prot_Q08426 [extracellular] + 1.5288e-07 prot_O75521 [extracellular] + 1.5288e-07 prot_P42126 [extracellular] => 3(S)-hydroxy-hexacosenoyl-CoA [peroxisome] | several | - | HADHA and EHHADH and ECI1 and ECI2 | -
HMR_3328No1: (No1) | 3(S)-hydroxy-hexacosenoyl-CoA [peroxisome] + NAD+ [peroxisome] + 1.5288e-07 prot_Q08426 [extracellular] + 1.5288e-07 prot_P09110 [extracellular] + 1.5288e-07 prot_P51659 [extracellular] => 3-oxo-hexacosenoyl-CoA [peroxisome] + H+ [peroxisome] + NADH [peroxisome] | several | - | ACAA1 and EHHADH and HSD17B4 | -
HMR_3329No1: (No1) | 3-oxo-hexacosenoyl-CoA [peroxisome] + CoA [peroxisome] + 1.8769e-05 prot_P09110 [extracellular] + 1.8769e-05 prot_Q9ULV0 [extracellular] => (15Z)-tetracosenoyl-CoA [peroxisome] + acetyl-CoA [peroxisome] | several | - | ACAA1 and MYO5B | -
arm_HMR_3330: (arm) | (15Z)-tetracosenoyl-CoA + O2 => pmet_HMR_3330 | peroxisome | - | ACOX3 or ACOX1 | -
HMR_3330No1: (No1) | 12.8601 prot_O15254 [extracellular] + pmet_HMR_3330 [peroxisome] => H2O2 [peroxisome] + trans,cis-2,15-tetracosadienoyl-CoA [peroxisome] | several | - | ACOX3 | -
HMR_3331No1: (No1) | H2O [peroxisome] + trans,cis-2,15-tetracosadienoyl-CoA [peroxisome] + 1.5288e-07 prot_P40939 [extracellular] + 1.5288e-07 prot_Q08426 [extracellular] + 1.5288e-07 prot_O75521 [extracellular] + 1.5288e-07 prot_P42126 [extracellular] => 3(S)-hydroxy-cis-15-tetracosaenoyl-CoA [peroxisome] | several | - | HADHA and EHHADH and ECI1 and ECI2 | -
HMR_3332No1: (No1) | 3(S)-hydroxy-cis-15-tetracosaenoyl-CoA [peroxisome] + NAD+ [peroxisome] + 1.5288e-07 prot_Q08426 [extracellular] + 1.5288e-07 prot_P09110 [extracellular] + 1.5288e-07 prot_P51659 [extracellular] => 3-oxo-cis-15-tetracosaenoyl-CoA [peroxisome] + H+ [peroxisome] + NADH [peroxisome] | several | - | ACAA1 and EHHADH and HSD17B4 | -
HMR_3333No1: (No1) | 3-oxo-cis-15-tetracosaenoyl-CoA [peroxisome] + CoA [peroxisome] + 1.8769e-05 prot_P09110 [extracellular] + 1.8769e-05 prot_Q9ULV0 [extracellular] => (13Z)-docosenoyl-CoA [peroxisome] + acetyl-CoA [peroxisome] | several | - | ACAA1 and MYO5B | -
arm_HMR_3334: (arm) | (13Z)-docosenoyl-CoA + O2 => pmet_HMR_3334 | peroxisome | - | ACOX3 or ACOX1 | -
HMR_3334No1: (No1) | 12.8601 prot_O15254 [extracellular] + pmet_HMR_3334 [peroxisome] => H2O2 [peroxisome] + trans,cis-2,13-docosadienoyl-CoA [peroxisome] | several | - | ACOX3 | -
HMR_3335No1: (No1) | H2O [peroxisome] + trans,cis-2,13-docosadienoyl-CoA [peroxisome] + 1.5288e-07 prot_P40939 [extracellular] + 1.5288e-07 prot_Q08426 [extracellular] + 1.5288e-07 prot_O75521 [extracellular] + 1.5288e-07 prot_P42126 [extracellular] => 3(S)-hydroxy-13-cis-docosenoyl-CoA [peroxisome] | several | - | HADHA and EHHADH and ECI1 and ECI2 | -
HMR_3336No1: (No1) | 3(S)-hydroxy-13-cis-docosenoyl-CoA [peroxisome] + NAD+ [peroxisome] + 1.5288e-07 prot_Q08426 [extracellular] + 1.5288e-07 prot_P09110 [extracellular] + 1.5288e-07 prot_P51659 [extracellular] => 3-oxo-13cis-docosenoyl-CoA [peroxisome] + H+ [peroxisome] + NADH [peroxisome] | several | - | ACAA1 and EHHADH and HSD17B4 | -
HMR_3337No1: (No1) | 3-oxo-13cis-docosenoyl-CoA [peroxisome] + CoA [peroxisome] + 1.8769e-05 prot_P09110 [extracellular] + 1.8769e-05 prot_Q9ULV0 [extracellular] => (11Z)-eicosenoyl-CoA [peroxisome] + acetyl-CoA [peroxisome] | several | - | ACAA1 and MYO5B | -
arm_HMR_3338: (arm) | (11Z)-eicosenoyl-CoA + O2 => pmet_HMR_3338 | peroxisome | - | ACOX3 or ACOX1 | -
HMR_3338No1: (No1) | 12.8601 prot_O15254 [extracellular] + pmet_HMR_3338 [peroxisome] => H2O2 [peroxisome] + trans,cis-2,11-eicosadienoyl-CoA [peroxisome] | several | - | ACOX3 | -
HMR_3339No1: (No1) | H2O [peroxisome] + trans,cis-2,11-eicosadienoyl-CoA [peroxisome] + 1.5288e-07 prot_P40939 [extracellular] + 1.5288e-07 prot_Q08426 [extracellular] + 1.5288e-07 prot_O75521 [extracellular] + 1.5288e-07 prot_P42126 [extracellular] => 3(S)-hydroxy-11-cis-eicosenoyl-CoA [peroxisome] | several | - | HADHA and EHHADH and ECI1 and ECI2 | -
HMR_3340No1: (No1) | 3(S)-hydroxy-11-cis-eicosenoyl-CoA [peroxisome] + NAD+ [peroxisome] + 1.5288e-07 prot_Q08426 [extracellular] + 1.5288e-07 prot_P09110 [extracellular] + 1.5288e-07 prot_P51659 [extracellular] => 3-oxo-11-cis-eicosenoyl-CoA [peroxisome] + H+ [peroxisome] + NADH [peroxisome] | several | - | ACAA1 and EHHADH and HSD17B4 | -
HMR_3338No2: (No2) | 12.8601 prot_Q15067 [extracellular] + pmet_HMR_3338 [peroxisome] => H2O2 [peroxisome] + trans,cis-2,11-eicosadienoyl-CoA [peroxisome] | several | - | ACOX1 | -
HMR_3334No2: (No2) | 12.8601 prot_Q15067 [extracellular] + pmet_HMR_3334 [peroxisome] => H2O2 [peroxisome] + trans,cis-2,13-docosadienoyl-CoA [peroxisome] | several | - | ACOX1 | -
HMR_3330No2: (No2) | 12.8601 prot_Q15067 [extracellular] + pmet_HMR_3330 [peroxisome] => H2O2 [peroxisome] + trans,cis-2,15-tetracosadienoyl-CoA [peroxisome] | several | - | ACOX1 | -
HMR_3326No2: (No2) | 12.8601 prot_Q15067 [extracellular] + pmet_HMR_3326 [peroxisome] => H2O2 [peroxisome] + trans,cis-2,17-hexacosadienoyl-CoA [peroxisome] | several | - | ACOX1 | -
arm_HMR_3342: (arm) | O2 + oleoyl-CoA => pmet_HMR_3342 | peroxisome | - | ACOX3 or ACOX1 | -
HMR_3342No1: (No1) | 12.8601 prot_O15254 [extracellular] + pmet_HMR_3342 [peroxisome] => H2O2 [peroxisome] + trans,cis-octadeca-2,9-dienoyl-CoA [peroxisome] | several | - | ACOX3 | -
HMR_3343No1: (No1) | H2O [peroxisome] + trans,cis-octadeca-2,9-dienoyl-CoA [peroxisome] + 1.5288e-07 prot_P40939 [extracellular] + 1.5288e-07 prot_Q08426 [extracellular] + 1.5288e-07 prot_O75521 [extracellular] + 1.5288e-07 prot_P42126 [extracellular] => (S)-3-hydroxyoleyleoyl-CoA [peroxisome] | several | - | HADHA and EHHADH and ECI1 and ECI2 | -
HMR_3344No1: (No1) | (S)-3-hydroxyoleyleoyl-CoA [peroxisome] + NAD+ [peroxisome] + 1.5288e-07 prot_Q08426 [extracellular] + 1.5288e-07 prot_P09110 [extracellular] + 1.5288e-07 prot_P51659 [extracellular] => 3-oxooleoyl-CoA [peroxisome] + H+ [peroxisome] + NADH [peroxisome] | several | - | ACAA1 and EHHADH and HSD17B4 | -
HMR_3345No1: (No1) | 3-oxooleoyl-CoA [peroxisome] + CoA [peroxisome] + 1.8769e-05 prot_P09110 [extracellular] + 1.8769e-05 prot_Q9ULV0 [extracellular] => 7-hexadecenoyl-CoA [peroxisome] + acetyl-CoA [peroxisome] | several | - | ACAA1 and MYO5B | -
arm_HMR_3346: (arm) | 7-hexadecenoyl-CoA + O2 => pmet_HMR_3346 | peroxisome | - | ACOX3 or ACOX1 | -
HMR_3346No1: (No1) | 12.8601 prot_O15254 [extracellular] + pmet_HMR_3346 [peroxisome] => H2O2 [peroxisome] + trans,cis-hexadeca-2,7-dienoyl-CoA [peroxisome] | several | - | ACOX3 | -
HMR_3347No1: (No1) | H2O [peroxisome] + trans,cis-hexadeca-2,7-dienoyl-CoA [peroxisome] + 1.5288e-07 prot_P40939 [extracellular] + 1.5288e-07 prot_Q08426 [extracellular] + 1.5288e-07 prot_O75521 [extracellular] + 1.5288e-07 prot_P42126 [extracellular] => (S)-3-hydroxy-7-hexadecenoyl-CoA [peroxisome] | several | - | HADHA and EHHADH and ECI1 and ECI2 | -
HMR_3348No1: (No1) | (S)-3-hydroxy-7-hexadecenoyl-CoA [peroxisome] + NAD+ [peroxisome] + 1.5288e-07 prot_Q08426 [extracellular] + 1.5288e-07 prot_P09110 [extracellular] + 1.5288e-07 prot_P51659 [extracellular] => 3-oxo-7-hexadecenoyl-CoA [peroxisome] + H+ [peroxisome] + NADH [peroxisome] | several | - | ACAA1 and EHHADH and HSD17B4 | -
HMR_3349No1: (No1) | 3-oxo-7-hexadecenoyl-CoA [peroxisome] + CoA [peroxisome] + 1.8769e-05 prot_P09110 [extracellular] + 1.8769e-05 prot_Q9ULV0 [extracellular] => 5-tetradecenoyl-CoA [peroxisome] + acetyl-CoA [peroxisome] | several | - | ACAA1 and MYO5B | -
arm_HMR_3350: (arm) | 5-tetradecenoyl-CoA + O2 => pmet_HMR_3350 | peroxisome | - | ACOX3 or ACOX1 | -
HMR_3350No1: (No1) | 12.8601 prot_O15254 [extracellular] + pmet_HMR_3350 [peroxisome] => H2O2 [peroxisome] + trans,cis-myristo-2,5-dienoyl-CoA [peroxisome] | several | - | ACOX3 | -
HMR_3351No1: (No1) | H2O [peroxisome] + trans,cis-myristo-2,5-dienoyl-CoA [peroxisome] + 1.5288e-07 prot_P40939 [extracellular] + 1.5288e-07 prot_Q08426 [extracellular] + 1.5288e-07 prot_O75521 [extracellular] + 1.5288e-07 prot_P42126 [extracellular] => cis-(3S)-hydroxytetradec-5-enoyl-CoA [peroxisome] | several | - | HADHA and EHHADH and ECI1 and ECI2 | -
HMR_3352No1: (No1) | cis-(3S)-hydroxytetradec-5-enoyl-CoA [peroxisome] + NAD+ [peroxisome] + 1.5288e-07 prot_Q08426 [extracellular] + 1.5288e-07 prot_P09110 [extracellular] + 1.5288e-07 prot_P51659 [extracellular] => 3-oxomyrist-5-enoyl-CoA [peroxisome] + H+ [peroxisome] + NADH [peroxisome] | several | - | ACAA1 and EHHADH and HSD17B4 | -
HMR_3350No2: (No2) | 12.8601 prot_Q15067 [extracellular] + pmet_HMR_3350 [peroxisome] => H2O2 [peroxisome] + trans,cis-myristo-2,5-dienoyl-CoA [peroxisome] | several | - | ACOX1 | -
HMR_3346No2: (No2) | 12.8601 prot_Q15067 [extracellular] + pmet_HMR_3346 [peroxisome] => H2O2 [peroxisome] + trans,cis-hexadeca-2,7-dienoyl-CoA [peroxisome] | several | - | ACOX1 | -
HMR_3342No2: (No2) | 12.8601 prot_Q15067 [extracellular] + pmet_HMR_3342 [peroxisome] => H2O2 [peroxisome] + trans,cis-octadeca-2,9-dienoyl-CoA [peroxisome] | several | - | ACOX1 | -
arm_HMR_3364: (arm) | O2 + palmitoleoyl-CoA => pmet_HMR_3364 | peroxisome | - | ACOX3 or ACOX1 | -
HMR_3364No1: (No1) | 12.8601 prot_O15254 [extracellular] + pmet_HMR_3364 [peroxisome] => H2O2 [peroxisome] + trans,cis-hexadeca-2,9-dienoyl-CoA [peroxisome] | several | - | ACOX3 | -
HMR_3365No1: (No1) | H2O [peroxisome] + trans,cis-hexadeca-2,9-dienoyl-CoA [peroxisome] + 1.5288e-07 prot_P40939 [extracellular] + 1.5288e-07 prot_Q08426 [extracellular] + 1.5288e-07 prot_O75521 [extracellular] + 1.5288e-07 prot_P42126 [extracellular] => (S)-3-hydroxypalmitoleoyl-CoA [peroxisome] | several | - | HADHA and EHHADH and ECI1 and ECI2 | -
HMR_3367No1: (No1) | (S)-3-hydroxypalmitoleoyl-CoA [peroxisome] + NAD+ [peroxisome] + 1.5288e-07 prot_Q08426 [extracellular] + 1.5288e-07 prot_P09110 [extracellular] + 1.5288e-07 prot_P51659 [extracellular] => 3-oxopalmitoleoyl-CoA [peroxisome] + H+ [peroxisome] + NADH [peroxisome] | several | - | ACAA1 and EHHADH and HSD17B4 | -
HMR_3368No1: (No1) | 3-oxopalmitoleoyl-CoA [peroxisome] + CoA [peroxisome] + 1.8769e-05 prot_P09110 [extracellular] + 1.8769e-05 prot_Q9ULV0 [extracellular] => (7Z)-tetradecenoyl-CoA [peroxisome] + acetyl-CoA [peroxisome] | several | - | ACAA1 and MYO5B | -
arm_HMR_3369: (arm) | (7Z)-tetradecenoyl-CoA + O2 => pmet_HMR_3369 | peroxisome | - | ACOX3 or ACOX1 | -
HMR_3369No1: (No1) | 12.8601 prot_O15254 [extracellular] + pmet_HMR_3369 [peroxisome] => H2O2 [peroxisome] + trans,cis-myristo-2,7-dienoyl-CoA [peroxisome] | several | - | ACOX3 | -
HMR_3370No1: (No1) | H2O [peroxisome] + trans,cis-myristo-2,7-dienoyl-CoA [peroxisome] + 1.5288e-07 prot_P40939 [extracellular] + 1.5288e-07 prot_Q08426 [extracellular] + 1.5288e-07 prot_O75521 [extracellular] + 1.5288e-07 prot_P42126 [extracellular] => cis-(3S)-hydroxytetradec-7-enoyl-CoA [peroxisome] | several | - | HADHA and EHHADH and ECI1 and ECI2 | -
HMR_3372No1: (No1) | cis-(3S)-hydroxytetradec-7-enoyl-CoA [peroxisome] + NAD+ [peroxisome] + 1.5288e-07 prot_Q08426 [extracellular] + 1.5288e-07 prot_P09110 [extracellular] + 1.5288e-07 prot_P51659 [extracellular] => 3-oxomyrist-7-enoyl-CoA [peroxisome] + H+ [peroxisome] + NADH [peroxisome] | several | - | ACAA1 and EHHADH and HSD17B4 | -
HMR_3369No2: (No2) | 12.8601 prot_Q15067 [extracellular] + pmet_HMR_3369 [peroxisome] => H2O2 [peroxisome] + trans,cis-myristo-2,7-dienoyl-CoA [peroxisome] | several | - | ACOX1 | -
HMR_3364No2: (No2) | 12.8601 prot_Q15067 [extracellular] + pmet_HMR_3364 [peroxisome] => H2O2 [peroxisome] + trans,cis-hexadeca-2,9-dienoyl-CoA [peroxisome] | several | - | ACOX1 | -
HMR_3355No1: (No1) | (2E)-dodecenoyl-CoA [peroxisome] + 1.5288e-07 prot_P40939 [extracellular] + 1.5288e-07 prot_Q08426 [extracellular] + 1.5288e-07 prot_O75521 [extracellular] + 1.5288e-07 prot_P42126 [extracellular] => (3Z)-dodecenoyl-CoA [peroxisome] | several | - | HADHA and EHHADH and ECI1 and ECI2 | -
HMR_3355_REVNo1: (reversible) (No1) | (3Z)-dodecenoyl-CoA [peroxisome] + 1.5288e-07 prot_P40939 [extracellular] + 1.5288e-07 prot_Q08426 [extracellular] + 1.5288e-07 prot_O75521 [extracellular] + 1.5288e-07 prot_P42126 [extracellular] => (2E)-dodecenoyl-CoA [peroxisome] | several | - | HADHA and EHHADH and ECI1 and ECI2 | -
HMR_3375No1: (No1) | (2E)-dodecenoyl-CoA [peroxisome] + 1.5288e-07 prot_P40939 [extracellular] + 1.5288e-07 prot_Q08426 [extracellular] + 1.5288e-07 prot_O75521 [extracellular] + 1.5288e-07 prot_P42126 [extracellular] => (5Z)-dodecenoyl-CoA [peroxisome] | several | - | HADHA and EHHADH and ECI1 and ECI2 | -
HMR_3375_REVNo1: (reversible) (No1) | (5Z)-dodecenoyl-CoA [peroxisome] + 1.5288e-07 prot_P40939 [extracellular] + 1.5288e-07 prot_Q08426 [extracellular] + 1.5288e-07 prot_O75521 [extracellular] + 1.5288e-07 prot_P42126 [extracellular] => (2E)-dodecenoyl-CoA [peroxisome] | several | - | HADHA and EHHADH and ECI1 and ECI2 | -

Genes: ACOX3, ACOX1, HADHA, EHHADH, ECI1, ECI2, ACAA1, HSD17B4, MYO5B